One subsystem of AGORA2 Klebsiella pneumoniae subsp pneumoniae KPNIH6, a genome-scale metabolic model of Klebsiella pneumoniae subsp pneumoniae KPNIH6, version 2.01: 211 reactions and 92 genes (part 2 of 2).
Reactions are grouped by the subsystem they have in other AGORA2 strains.

reaction | equation | compartment | EC | gene rule | PMID
anteisoheptadecanoyl-CDPdiacylglycerol-serine O-phosphatidyltransferase | CDP-1,2-dianteisoheptadecanoylglycerol (14-methyl-hexadecanoyl, anteiso-C17) + L-serine → CMP + proton + Phosphatidylserine (14-methyl-hexadecanoyl, anteiso-C17) | cytoplasm | 2.7.8.8 | KPNIH6_RS08430 | -
anteisoheptadecanoyl-phosphatidylserine decarboxylase | proton + Phosphatidylserine (14-methyl-hexadecanoyl, anteiso-C17) → Carbon dioxide + Phosphatidylethanolamine (14-methyl-hexadecanoyl, anteiso-C17) | cytoplasm | 4.1.1.65 | KPNIH6_RS06850 | -
isotetradecanoyl-glycerol-3-phosphate O-acyltransferase | Glycerol 3-phosphate + proton + fa1coa,Iso-C14:0 CoA Isotetradecanoyl-CoA → 1-isotetradecanoyl-sn-glycerol 3-phosphate (12-methyl-tridecanoyl, iso-C14) + Coenzyme A | cytoplasm | 2.3.1.15 | WP_002916866.1 or KPNIH6_RS13930 or (KPNIH6_RS0127670 and KPNIH6_RS25690) | -
isotetradecanoyl-1-acylglycerol-3-phosphate O-acyltransferase | 1-isotetradecanoyl-sn-glycerol 3-phosphate (12-methyl-tridecanoyl, iso-C14) + fa1coa,Iso-C14:0 CoA Isotetradecanoyl-CoA → Coenzyme A + proton + 1,2-diisotetradecanoyl-sn-glycerol 3-phosphate (12-methyl-tridecanoyl, iso-C14) | cytoplasm | 2.3.1.51 | KPNIH6_RS25830 or WP_002916826.1 | -
isotetradecanoyl-phosphatidate cytidylyltransferase | CTP + proton + 1,2-diisotetradecanoyl-sn-glycerol 3-phosphate (12-methyl-tridecanoyl, iso-C14) → CDP-1,2-diisotetradecanoylglycerol (12-methyl-tridecanoyl, iso-C14) + Diphosphate | cytoplasm | 2.7.7.41 | KPNIH6_RS08755 or WP_002889318.1 | -
isotetradecanoyl-CDPdiacylglycerolsn-glycerol-3-phosphate 3-phosphatidyltransferase | CDP-1,2-diisotetradecanoylglycerol (12-methyl-tridecanoyl, iso-C14) + Glycerol 3-phosphate → CMP + proton + Phosphatidylglycerophosphate (12-methyltridecanoyl, iso-C14) | cytoplasm | 2.7.8.5 | WP_002911537.1 or KPNIH6_RS12620 | -
isotetradecanoyl-Phosphatidylglycerophosphate phosphohydrolase | Water + Phosphatidylglycerophosphate (12-methyltridecanoyl, iso-C14) → Phosphatidylglycerol (12-methyltridecanoyl, iso-C14) + hydrogenphosphate | cytoplasm | 3.1.3.27 | WP_004191729.1 or KPNIH6_RS22470 or KPNIH6_RS08990 or WP_002901779.1 | -
isotetradecanoyl-CDPdiacylglycerol-serine O-phosphatidyltransferase | CDP-1,2-diisotetradecanoylglycerol (12-methyl-tridecanoyl, iso-C14) + L-serine → CMP + proton + Phosphatidylserine (12-methyl-tridecanoyl, iso-C14) | cytoplasm | 2.7.8.8 | KPNIH6_RS08430 | -
isotetradecanoyl-phosphatidylserine decarboxylase | proton + Phosphatidylserine (12-methyl-tridecanoyl, iso-C14) → Carbon dioxide + Phosphatidylethanolamine (12-methyl-tridecanoyl, iso-C14) | cytoplasm | 4.1.1.65 | KPNIH6_RS06850 | -
isopentadecanoyl-glycerol-3-phosphate O-acyltransferase | Glycerol 3-phosphate + proton + fa3coa,Iso-C15:0 CoA Isopentadecanoyl-CoA → 1-isopentadecanoyl-sn-glycerol 3-phosphate (13-methyl-tetradecanoyl, iso-C15) + Coenzyme A | cytoplasm | 2.3.1.15 | KPNIH6_RS13930 or WP_002916866.1 or (KPNIH6_RS0127670 and KPNIH6_RS25690) | -
isopentadecanoyl-1-acylglycerol-3-phosphate O-acyltransferase | 1-isopentadecanoyl-sn-glycerol 3-phosphate (13-methyl-tetradecanoyl, iso-C15) + fa3coa,Iso-C15:0 CoA Isopentadecanoyl-CoA → Coenzyme A + proton + 1,2-diisopentadecanoyl-sn-glycerol 3-phosphate (13-methyl-tetradecanoyl, iso-C15) | cytoplasm | 2.3.1.51 | WP_002916826.1 or KPNIH6_RS25830 | -
isopentadecanoyl-phosphatidate cytidylyltransferase | CTP + proton + 1,2-diisopentadecanoyl-sn-glycerol 3-phosphate (13-methyl-tetradecanoyl, iso-C15) → CDP-1,2-diisopentadecanoylglycerol (13-methyl-tetradecanoyl, iso-C15) + Diphosphate | cytoplasm | 2.7.7.41 | KPNIH6_RS08755 or WP_002889318.1 | -
isopentadecanoyl-CDPdiacylglycerolsn-glycerol-3-phosphate 3-phosphatidyltransferase | CDP-1,2-diisopentadecanoylglycerol (13-methyl-tetradecanoyl, iso-C15) + Glycerol 3-phosphate → CMP + proton + Phosphatidylglycerophosphate (13-methyltetradecanoyl, iso-C15) | cytoplasm | 2.7.8.5 | WP_002911537.1 or KPNIH6_RS12620 | -
isopentadecanoyl-Phosphatidylglycerophosphate phosphohydrolase | Water + Phosphatidylglycerophosphate (13-methyltetradecanoyl, iso-C15) → Phosphatidylglycerol (13-methyltetradecanoyl, iso-C15) + hydrogenphosphate | cytoplasm | 3.1.3.27 | WP_004191729.1 or KPNIH6_RS22470 or WP_002901779.1 or KPNIH6_RS08990 | -
isopentadecanoyl-CDPdiacylglycerol-serine O-phosphatidyltransferase | CDP-1,2-diisopentadecanoylglycerol (13-methyl-tetradecanoyl, iso-C15) + L-serine → CMP + proton + Phosphatidylserine (13-methyl-tetradecanoyl, iso-C15) | cytoplasm | 2.7.8.8 | KPNIH6_RS08430 | -
isopentadecanoyl-phosphatidylserine decarboxylase | proton + Phosphatidylserine (13-methyl-tetradecanoyl, iso-C15) → Carbon dioxide + Phosphatidylethanolamine (13-methyl-tetradecanoyl, iso-C15) | cytoplasm | 4.1.1.65 | KPNIH6_RS06850 | -
isohexadecanoyl-glycerol-3-phosphate O-acyltransferase | Glycerol 3-phosphate + proton + fa6coa,Iso-C16:0 CoA Isohexadecanoyl-CoA → 1-isohexadecanoyl-sn-glycerol 3-phosphate (14-methyl-pentadecanoyl, iso-C16) + Coenzyme A | cytoplasm | 2.3.1.15 | WP_002916866.1 or KPNIH6_RS13930 or (KPNIH6_RS0127670 and KPNIH6_RS25690) | -
isohexadecanoyl-1-acylglycerol-3-phosphate O-acyltransferase | 1-isohexadecanoyl-sn-glycerol 3-phosphate (14-methyl-pentadecanoyl, iso-C16) + fa6coa,Iso-C16:0 CoA Isohexadecanoyl-CoA → Coenzyme A + proton + 1,2-diisohexadecanoyl-sn-glycerol 3-phosphate (14-methyl-pentadecanoyl, iso-C16) | cytoplasm | 2.3.1.51 | WP_002916826.1 or KPNIH6_RS25830 | -
isohexadecanoyl-phosphatidate cytidylyltransferase | CTP + proton + 1,2-diisohexadecanoyl-sn-glycerol 3-phosphate (14-methyl-pentadecanoyl, iso-C16) → CDP-1,2-diisohexadecanoylglycerol (14-methyl-pentadecanoyl, iso-C16) + Diphosphate | cytoplasm | 2.7.7.41 | KPNIH6_RS08755 or WP_002889318.1 | -
isohexadecanoyl-CDPdiacylglycerolsn-glycerol-3-phosphate 3-phosphatidyltransferase | CDP-1,2-diisohexadecanoylglycerol (14-methyl-pentadecanoyl, iso-C16) + Glycerol 3-phosphate → CMP + proton + Phosphatidylglycerophosphate (14-methylpentadecanoyl, iso-C16) | cytoplasm | 2.7.8.5 | KPNIH6_RS12620 or WP_002911537.1 | -
isohexadecanoyl-Phosphatidylglycerophosphate phosphohydrolase | Water + Phosphatidylglycerophosphate (14-methylpentadecanoyl, iso-C16) → Phosphatidylglycerol (14-methylpentadecanoyl, iso-C16) + hydrogenphosphate | cytoplasm | 3.1.3.27 | WP_004191729.1 or KPNIH6_RS22470 or KPNIH6_RS08990 or WP_002901779.1 | -
isohexadecanoyl-CDPdiacylglycerol-serine O-phosphatidyltransferase | CDP-1,2-diisohexadecanoylglycerol (14-methyl-pentadecanoyl, iso-C16) + L-serine → CMP + proton + Phosphatidylserine (14-methyl-pentadecanoyl, iso-C16) | cytoplasm | 2.7.8.8 | KPNIH6_RS08430 | -
isohexadecanoyl-phosphatidylserine decarboxylase | proton + Phosphatidylserine (14-methyl-pentadecanoyl, iso-C16) → Carbon dioxide + Phosphatidylethanolamine (14-methyl-pentadecanoyl, iso-C16) | cytoplasm | 4.1.1.65 | KPNIH6_RS06850 | -
isoheptadecanoyl-glycerol-3-phosphate O-acyltransferase | Glycerol 3-phosphate + fa11coa, Iso-C17:0 CoA Isoheptadecanoyl-CoA → 1-isoheptadecanoyl-sn-glycerol 3-phosphate (15-methyl-hexadecanoyl, iso-C17) + Coenzyme A | cytoplasm | 2.3.1.15 | KPNIH6_RS13930 or WP_002916866.1 or (KPNIH6_RS25690 and KPNIH6_RS0127670) | -
isoheptadecanoyl-1-acylglycerol-3-phosphate O-acyltransferase | 1-isoheptadecanoyl-sn-glycerol 3-phosphate (15-methyl-hexadecanoyl, iso-C17) + fa11coa, Iso-C17:0 CoA Isoheptadecanoyl-CoA → Coenzyme A + 1,2-diisoheptadecanoyl-sn-glycerol 3-phosphate (15-methyl-hexadecanoyl, iso-C17) | cytoplasm | 2.3.1.51 | KPNIH6_RS25830 or WP_002916826.1 | -
isoheptadecanoyl-phosphatidate cytidylyltransferase | CTP + proton + 1,2-diisoheptadecanoyl-sn-glycerol 3-phosphate (15-methyl-hexadecanoyl, iso-C17) → CDP-1,2-diisoheptadecanoylglycerol (15-methyl-hexadecanoyl, iso-C17) + Diphosphate | cytoplasm | 2.7.7.41 | WP_002889318.1 or KPNIH6_RS08755 | -
isoheptadecanoyl-CDPdiacylglycerolsn-glycerol-3-phosphate 3-phosphatidyltransferase | CDP-1,2-diisoheptadecanoylglycerol (15-methyl-hexadecanoyl, iso-C17) + Glycerol 3-phosphate → CMP + proton + Phosphatidylglycerophosphate (15-methyl-hexadecanoyl, iso-C17) | cytoplasm | 2.7.8.5 | WP_002911537.1 or KPNIH6_RS12620 | -
isoheptadecanoyl-Phosphatidylglycerophosphate phosphohydrolase | Water + Phosphatidylglycerophosphate (15-methyl-hexadecanoyl, iso-C17) → Phosphatidylglycerol (15-methyl-hexadecanoyl, iso-C17) + hydrogenphosphate | cytoplasm | 3.1.3.27 | WP_004191729.1 or KPNIH6_RS22470 or WP_002901779.1 or KPNIH6_RS08990 | -
isoheptadecanoyl-CDPdiacylglycerol-serine O-phosphatidyltransferase | CDP-1,2-diisoheptadecanoylglycerol (15-methyl-hexadecanoyl, iso-C17) + L-serine → CMP + proton + Phosphatidylserine (15-methyl-hexadecanoyl, iso-C17) | cytoplasm | 2.7.8.8 | KPNIH6_RS08430 | -
isoheptadecanoyl-phosphatidylserine decarboxylase | proton + Phosphatidylserine (15-methyl-hexadecanoyl, iso-C17) → Carbon dioxide + Phosphatidylethanolamine (15-methyl-hexadecanoyl, iso-C17) | cytoplasm | 4.1.1.65 | KPNIH6_RS06850 | -
glycerol-3-phosphate dehydrogenase (NADP) | Glycerol 3-phosphate + Nicotinamide adenine dinucleotide phosphate → Dihydroxyacetone phosphate + proton + Nicotinamide adenine dinucleotide phosphate - reduced | cytoplasm | 1.1.1.94 | KPNIH6_RS06230 or KPNIH6_RS06230 | -
glycerol-3-phosphate dehydrogenase (ubiquinone-8) | Glycerol 3-phosphate + Ubiquinone-8 → Dihydroxyacetone phosphate + Ubiquinol-8 | cytoplasm | 1.1.99.5 | WP_002920554.1 | -
glycerol-3-phosphate dehydrogenase (menaquinone-8) | Glycerol 3-phosphate + Menaquinone 8 → Dihydroxyacetone phosphate + Menaquinol 8 | cytoplasm | 1.1.99.5 | KPNIH6_RS18575 or (KPNIH6_RS24275 and (KPNIH6_RS24270 or WP_004151111.1)) | -
glycerol-3-phosphate dehydrogenase (demethylmenaquinone-8) | 2-Demethylmenaquinone 8 + Glycerol 3-phosphate → 2-Demethylmenaquinol 8 + Dihydroxyacetone phosphate | cytoplasm | 1.1.99.5 | KPNIH6_RS18575 or ((WP_004151111.1 or KPNIH6_RS24270) and KPNIH6_RS24275) | -
glycerol 3 phosphate dehydrogenase FAD irreversible | Flavin adenine dinucleotide oxidized + Glycerol 3-phosphate → Dihydroxyacetone phosphate + Flavin adenine dinucleotide reduced | cytoplasm | - | WP_004151111.1 or KPNIH6_RS24270 or KPNIH6_RS18575 or KPNIH6_RS24275 or WP_002920554.1 | -
Phosphatidylserine syntase (n-C14:0) | CDP-1,2-ditetradecanoylglycerol + L-serine → CMP + proton + phosphatidylserine (ditetradecanoyl, n-C14:0) | cytoplasm | 2.7.8.8 | KPNIH6_RS08430 | -
Phosphatidylserine decarboxylase (n-C14:0) | proton + phosphatidylserine (ditetradecanoyl, n-C14:0) → Carbon dioxide + phosphatidylethanolamine (ditetradecanoyl, n-C14:0) | cytoplasm | 4.1.1.65 | KPNIH6_RS06850 | -
N-Acyl-L-amino-acid amidohydrolase | N-Acyl-L-amino acid + Water ⇌ R total + proton + L-2-Amino acid | cytoplasm | - | WP_002913766.1 | -
6-carboxyhexanoate-CoA ligase | ATP + Coenzyme A + Pimelate → AMP + Pimeloyl-CoA + Diphosphate | cytoplasm | 6.2.1.14 | - | -
Choline Phosphate Cytididyltransferase | choline phosphate(1-) + CTP + proton → CDPcholine + Diphosphate | cytoplasm | 2.7.7.15 | WP_071526609.1 | -
1-Alkyl-2-acylglycerol: choline phosphotransferase | 1-alkyl 2-acylglycerol + CDPcholine ⇌ 1-alkyl 2-acylglycerol 3-phosphocholine + CMP + Water + proton | cytoplasm | - | WP_004152903.1 | -
CDP-choline:1-alkyl-2-acetylglycerol cholinephosphotransferase | 1-Alkyl-2-acetyl-sn-glycerol + CDPcholine ⇌ 2-Acetyl-1-alkyl-sn-glycero-3-phosphocholine + CMP + proton | cytoplasm | - | WP_004152903.1 | -
Choline-Phosphate Cytidylyltransferase | CTP + proton + N-Trimethyl-2-aminoethylphosphonate → CMP-N-trimethyl-2-aminoethylphosphonate + Diphosphate | cytoplasm | 2.7.7.15 | WP_071526609.1 | -
diacylglycerol kinase (n-C12:0) | 1,2-Diacyl-sn-glycerol (didodecanoyl, n-C12:0) + ATP → ADP + proton + 1,2-didodecanoyl-sn-glycerol 3-phosphate | cytoplasm | 2.7.1.107 | KPNIH6_RS13925 or WP_002884819.1 | -
diacylglycerol kinase (n-C14:0) | 1,2-Diacyl-sn-glycerol (ditetradecanoyl, n-C14:0) + ATP → ADP + proton + 1,2-ditetradecanoyl-sn-glycerol 3-phosphate | cytoplasm | 2.7.1.107 | WP_002884819.1 or KPNIH6_RS13925 | -
diacylglycerol kinase (n-C14:1) | 1,2-Diacyl-sn-glycerol (ditetradec-7-enoyl, n-C14:1) + ATP → ADP + proton + 1,2-ditetradec-7-enoyl-sn-glycerol 3-phosphate | cytoplasm | 2.7.1.107 | KPNIH6_RS13925 or WP_002884819.1 | -
diacylglycerol kinase (n-C16:0) | 1,2-Diacyl-sn-glycerol (dihexadecanoyl, n-C16:0) + ATP → ADP + proton + 1,2-dihexadecanoyl-sn-glycerol 3-phosphate | cytoplasm | 2.7.1.107 | KPNIH6_RS13925 or WP_002884819.1 | -
diacylglycerol kinase (n-C16:1) | 1,2-Diacyl-sn-glycerol (dihexadec-9-enoyl, n-C16:1) + ATP → ADP + proton + 1,2-dihexadec-9-enoyl-sn-glycerol 3-phosphate | cytoplasm | 2.7.1.107 | KPNIH6_RS13925 or WP_002884819.1 | -
diacylglycerol kinase (n-C18:0) | 1,2-Diacyl-sn-glycerol (dioctadecanoyl, n-C18:0) + ATP → ADP + proton + 1,2-dioctadecanoyl-sn-glycerol 3-phosphate | cytoplasm | 2.7.1.107 | WP_002884819.1 or KPNIH6_RS13925 | -
diacylglycerol kinase (n-C18:1) | 1,2-Diacyl-sn-glycerol (dioctadec-11-enoyl, n-C18:1) + ATP → ADP + proton + 1,2-dioctadec-11-enoyl-sn-glycerol 3-phosphate | cytoplasm | 2.7.1.107 | KPNIH6_RS13925 or WP_002884819.1 | -
Ethanolamine-Phosphate Cytidylyltransferase | (2-Aminoethyl)phosphonate + CTP + proton → CMP-2-aminoethylphosphonate + Diphosphate | cytoplasm | 2.7.7.14 | KPNIH6_RS17610 | -
Glycerophosphodiester Phosphodiesterase (Glycerophosphocholine) | sn-Glycero-3-phosphocholine + Water → Choline + Glycerol 3-phosphate + proton | cytoplasm | 3.1.4.2, 3.1.4.46 | KPNIH6_RS18480 or KPNIH6_RS06540 or WP_002920785.1 or WP_002889724.1 or WP_002913018.1 or KPNIH6_RS24285 | -
Choline dehydrogenase (NADP) | Choline + Nicotinamide adenine dinucleotide phosphate ⇌ betaine aldehyde + proton + Nicotinamide adenine dinucleotide phosphate - reduced | cytoplasm | - | WP_002901258.1 or KPNIH6_RS0128795 or KPNIH6_RS14225 or WP_004151585.1 or KPNIH6_RS10815 or WP_002886990.1 or WP_002901714.1 or KPNIH6_RS18185 or KPNIH6_RS16495 or WP_002904422.1 or KPNIH6_RS05085 or KPNIH6_RS16115 or WP_004151164.1 or WP_004151427.1 | -
Phosphatidylcholine:Sterol O-Acyltransferase | cholesterol + Phosphatidylcholine → lysophosphatidylcholine + cholesterol ester | cytoplasm | 2.3.1.43 | KPNIH6_RS11950 or WP_004151700.1 | -
Lysolecithin 2,3-acylmutase | 2-Acyl-Sn-Glycero-3-Phosphocholine ⇌ lysophosphatidylcholine | cytoplasm | - | KPNIH6_RS25060 or WP_002918370.1 | -
anteisoheptadecanoyl-Diacylglycerol kinase | 1,2-Dianteisoheptadecanoyl-sn-glycerol + ATP → ADP + proton + 1,2-dianteisoheptadecanoyl-sn-glycerol 3-phosphate (14-methyl-hexadecanoyl, anteiso-C17) | cytoplasm | 2.7.1.107 | WP_002884819.1 or KPNIH6_RS13925 | -
anteisopentadecanoyl-Diacylglycerol kinase | 1,2-Dianteisopentadecanoyl-sn-glycerol + ATP → ADP + proton + 1,2-dianteisopentadecanoyl-sn-glycerol 3-phosphate (12-methyl-tetradecanoyl, anteiso-C15) | cytoplasm | 2.7.1.107 | WP_002884819.1 or KPNIH6_RS13925 | -
isoheptadecanoyl-Diacylglycerol kinase | 1,2-Diisoheptadecanoyl-sn-glycerol + ATP → ADP + proton + 1,2-diisoheptadecanoyl-sn-glycerol 3-phosphate (15-methyl-hexadecanoyl, iso-C17) | cytoplasm | 2.7.1.107 | WP_002884819.1 or KPNIH6_RS13925 | -
isohexadecanoyl-Diacylglycerol kinase | 1,2-Diisohexadecanoyl-sn-glycerol + ATP → ADP + proton + 1,2-diisohexadecanoyl-sn-glycerol 3-phosphate (14-methyl-pentadecanoyl, iso-C16) | cytoplasm | 2.7.1.107 | WP_002884819.1 or KPNIH6_RS13925 | -
isopentadecanoyl-Diacylglycerol kinase | 1,2-Diisopentadecanoyl-sn-glycerol + ATP → ADP + proton + 1,2-diisopentadecanoyl-sn-glycerol 3-phosphate (13-methyl-tetradecanoyl, iso-C15) | cytoplasm | 2.7.1.107 | KPNIH6_RS13925 or WP_002884819.1 | -
isotetradecanoyl-Diacylglycerol kinase | 1,2-Diisotetradecanoyl-sn-glycerol + ATP → ADP + proton + 1,2-diisotetradecanoyl-sn-glycerol 3-phosphate (12-methyl-tridecanoyl, iso-C14) | cytoplasm | 2.7.1.107 | KPNIH6_RS13925 or WP_002884819.1 | -
Lysophospholipase L1 (2-acylglycerophosphoethanolamine, n-C12:0) | 1-Acyl-sn-glycero-3-phosphoethanolamine (n-C12:0) + Water → laurate + sn-Glycero-3-phosphoethanolamine + proton | cytoplasm | 3.1.1.5 | KPNIH6_RS05935 or WP_002883412.1 | -
Glycerophosphodiester phosphodiesterase (Glycerophosphoethanolamine) | sn-Glycero-3-phosphoethanolamine + Water → Ethanolamine + Glycerol 3-phosphate + proton | cytoplasm | 3.1.4.46 | WP_002920785.1 or KPNIH6_RS06540 or KPNIH6_RS18480 or WP_002913018.1 or WP_002889724.1 or KPNIH6_RS24285 | -
Lysophospholipase L1 (2-acylglycerophosphoethanolamine, n-C14:0) | 1-Acyl-sn-glycero-3-phosphoethanolamine (n-C14:0) + Water → sn-Glycero-3-phosphoethanolamine + proton + tetradecanoate (n-C14:0) | cytoplasm | 3.1.1.5 | WP_002883412.1 or KPNIH6_RS05935 | -
Lysophospholipase L1 (2-acylglycerophosphoethanolamine, n-C14:1) | 1-Acyl-sn-glycero-3-phosphoethanolamine (n-C14:1) + Water → sn-Glycero-3-phosphoethanolamine + proton + tetradecenoate (n-C14:1) | cytoplasm | 3.1.1.5 | KPNIH6_RS05935 or WP_002883412.1 | -
Lysophospholipase L1 (2-acylglycerophosphoethanolamine, n-C16:0) | 1-Acyl-sn-glycero-3-phosphoethanolamine (n-C16:0) + Water → sn-Glycero-3-phosphoethanolamine + proton + Hexadecanoate (n-C16:0) | cytoplasm | 3.1.1.5 | KPNIH6_RS05935 or WP_002883412.1 | -
Lysophospholipase L1 (2-acylglycerophosphoethanolamine, n-C16:1) | 1-Acyl-sn-glycero-3-phosphoethanolamine (n-C16:1) + Water → sn-Glycero-3-phosphoethanolamine + proton + Hexadecenoate (n-C16:1) | cytoplasm | 3.1.1.5 | KPNIH6_RS05935 or WP_002883412.1 | -
Lysophospholipase L1 (2-acylglycerophosphoethanolamine, n-C18:0) | 1-Acyl-sn-glycero-3-phosphoethanolamine (n-C18:0) + Water → sn-Glycero-3-phosphoethanolamine + proton + octadecanoate (n-C18:0) | cytoplasm | 3.1.1.5 | WP_002883412.1 or KPNIH6_RS05935 | -
Lysophospholipase L1 (2-acylglycerophosphoethanolamine, n-C18:1) | 1-Acyl-sn-glycero-3-phosphoethanolamine (n-C18:1) + Water → sn-Glycero-3-phosphoethanolamine + proton + octadecenoate (n-C18:1) | cytoplasm | 3.1.1.5 | KPNIH6_RS05935 or WP_002883412.1 | -
Lysophospholipase L1 (2-acylglycerophosphoglycerol, n-C12:0) | 1-Acyl-sn-glycero-3-phosphoglycerol (n-C12:0) + Water → laurate + Glycerophosphoglycerol + proton | cytoplasm | 3.1.1.5 | WP_002883412.1 or KPNIH6_RS05935 | -
Glycerophosphodiester phosphodiesterase (Glycerophosphoglycerol) | Glycerophosphoglycerol + Water → Glycerol 3-phosphate + Glycerol + proton | cytoplasm | 3.1.4.46 | WP_002889724.1 or WP_002913018.1 or KPNIH6_RS06540 or KPNIH6_RS18480 or WP_002920785.1 or KPNIH6_RS24285 | -
Lysophospholipase L1 (2-acylglycerophosphoglycerol, n-C14:0) | 1-Acyl-sn-glycero-3-phosphoglycerol (n-C14:0) + Water → Glycerophosphoglycerol + proton + tetradecanoate (n-C14:0) | cytoplasm | 3.1.1.5 | WP_002883412.1 or KPNIH6_RS05935 | -
Lysophospholipase L1 (2-acylglycerophosphoglycerol, n-C14:1) | 1-Acyl-sn-glycero-3-phosphoglycerol (n-C14:1) + Water → Glycerophosphoglycerol + proton + tetradecenoate (n-C14:1) | cytoplasm | 3.1.1.5 | KPNIH6_RS05935 or WP_002883412.1 | -
Lysophospholipase L1 (2-acylglycerophosphoglycerol, n-C16:0) | 1-Acyl-sn-glycero-3-phosphoglycerol (n-C16:0) + Water → Glycerophosphoglycerol + proton + Hexadecanoate (n-C16:0) | cytoplasm | 3.1.1.5 | KPNIH6_RS05935 or WP_002883412.1 | -
Lysophospholipase L1 (2-acylglycerophosphoglycerol, n-C16:1) | 1-Acyl-sn-glycero-3-phosphoglycerol (n-C16:1) + Water → Glycerophosphoglycerol + proton + Hexadecenoate (n-C16:1) | cytoplasm | 3.1.1.5 | WP_002883412.1 or KPNIH6_RS05935 | -
Lysophospholipase L1 (2-acylglycerophosphoglycerol, n-C18:0) | 1-Acyl-sn-glycero-3-phosphoglycerol (n-C18:0) + Water → Glycerophosphoglycerol + proton + octadecanoate (n-C18:0) | cytoplasm | 3.1.1.5 | WP_002883412.1 or KPNIH6_RS05935 | -
Lysophospholipase L1 (2-acylglycerophosphoglycerol, n-C18:1) | 1-Acyl-sn-glycero-3-phosphoglycerol (n-C18:1) + Water → Glycerophosphoglycerol + proton + octadecenoate (n-C18:1) | cytoplasm | 3.1.1.5 | KPNIH6_RS05935 or WP_002883412.1 | -
Lysophospholipase L2 (2-acylglycerophosphotidate, n-C12:0) | 2-dodecanoyl-sn-glycerol 3-phosphate + Water → laurate + Glycerol 3-phosphate + 2 proton | cytoplasm | 3.1.1.5 | WP_002883412.1 or KPNIH6_RS05935 | -
Lysophospholipase L2 (2-acylglycerophosphotidate, n-C14:0) | 2-tetradecanoyl-sn-glycerol 3-phosphate + Water → Glycerol 3-phosphate + 2 proton + tetradecanoate (n-C14:0) | cytoplasm | 3.1.1.5 | WP_002883412.1 or KPNIH6_RS05935 | -
Lysophospholipase L2 (2-acylglycerophosphotidate, n-C14:1) | 2-tetradec-7-enoyl-sn-glycerol 3-phosphate + Water → Glycerol 3-phosphate + 2 proton + tetradecenoate (n-C14:1) | cytoplasm | 3.1.1.5 | WP_002883412.1 or KPNIH6_RS05935 | -
Lysophospholipase L2 (2-acylglycerophosphotidate, n-C16:0) | 2-hexadecanoyl-sn-glycerol 3-phosphate + Water → Glycerol 3-phosphate + 2 proton + Hexadecanoate (n-C16:0) | cytoplasm | 3.1.1.5 | KPNIH6_RS05935 or WP_002883412.1 | -
Lysophospholipase L2 (2-acylglycerophosphotidate, n-C16:1) | 2-hexadec-9-enoyl-sn-glycerol 3-phosphate + Water → Glycerol 3-phosphate + 2 proton + Hexadecenoate (n-C16:1) | cytoplasm | 3.1.1.5 | WP_002883412.1 or KPNIH6_RS05935 | -
Lysophospholipase L2 (2-acylglycerophosphotidate, n-C18:0) | 2-octadecanoyl-sn-glycerol 3-phosphate + Water → Glycerol 3-phosphate + 2 proton + octadecanoate (n-C18:0) | cytoplasm | 3.1.1.5 | WP_002883412.1 or KPNIH6_RS05935 | -
Lysophospholipase L2 (2-acylglycerophosphotidate, n-C18:1) | 2-octadec-11-enoyl-sn-glycerol 3-phosphate + Water → Glycerol 3-phosphate + 2 proton + octadecenoate (n-C18:1) | cytoplasm | 3.1.1.5 | KPNIH6_RS05935 or WP_002883412.1 | -
Lysophospholipase L2 (2-acylglycerophosphoethanolamine, n-C12:0) | 2-Acyl-sn-glycero-3-phosphoethanolamine (n-C12:0) + Water → laurate + sn-Glycero-3-phosphoethanolamine + proton | cytoplasm | 3.1.1.5 | KPNIH6_RS05935 or WP_002883412.1 | -
Lysophospholipase L2 (2-acylglycerophosphoethanolamine, n-C14:0) | 2-Acyl-sn-glycero-3-phosphoethanolamine (n-C14:0) + Water → sn-Glycero-3-phosphoethanolamine + proton + tetradecanoate (n-C14:0) | cytoplasm | 3.1.1.5 | KPNIH6_RS05935 or WP_002883412.1 | -
Lysophospholipase L2 (2-acylglycerophosphoethanolamine, n-C14:1) | 2-Acyl-sn-glycero-3-phosphoethanolamine (n-C14:1) + Water → sn-Glycero-3-phosphoethanolamine + proton + tetradecenoate (n-C14:1) | cytoplasm | 3.1.1.5 | KPNIH6_RS05935 or WP_002883412.1 | -
Lysophospholipase L2 (2-acylglycerophosphoethanolamine, n-C16:0) | 2-Acyl-sn-glycero-3-phosphoethanolamine (n-C16:0) + Water → sn-Glycero-3-phosphoethanolamine + proton + Hexadecanoate (n-C16:0) | cytoplasm | 3.1.1.5 | KPNIH6_RS05935 or WP_002883412.1 | -
Lysophospholipase L2 (2-acylglycerophosphoethanolamine, n-C16:1) | 2-Acyl-sn-glycero-3-phosphoethanolamine (n-C16:1) + Water → sn-Glycero-3-phosphoethanolamine + proton + Hexadecenoate (n-C16:1) | cytoplasm | 3.1.1.5 | KPNIH6_RS05935 or WP_002883412.1 | -
Lysophospholipase L2 (2-acylglycerophosphoethanolamine, n-C18:0) | 2-Acyl-sn-glycero-3-phosphoethanolamine (n-C18:0) + Water → sn-Glycero-3-phosphoethanolamine + proton + octadecanoate (n-C18:0) | cytoplasm | 3.1.1.5 | WP_002883412.1 or KPNIH6_RS05935 | -
Lysophospholipase L2 (2-acylglycerophosphoethanolamine, n-C18:1) | 2-Acyl-sn-glycero-3-phosphoethanolamine (n-C18:1) + Water → sn-Glycero-3-phosphoethanolamine + proton + octadecenoate (n-C18:1) | cytoplasm | 3.1.1.5 | KPNIH6_RS05935 or WP_002883412.1 | -
Lysophospholipase L2 (2-acylglycerophosphoglycerol, n-C12:0) | 2-Acyl-sn-glycero-3-phosphoglycerol (n-C12:0) + Water → laurate + Glycerophosphoglycerol + proton | cytoplasm | 3.1.1.5 | WP_002883412.1 or KPNIH6_RS05935 | -
Lysophospholipase L2 (2-acylglycerophosphoglycerol, n-C14:0) | 2-Acyl-sn-glycero-3-phosphoglycerol (n-C14:0) + Water → Glycerophosphoglycerol + proton + tetradecanoate (n-C14:0) | cytoplasm | 3.1.1.5 | KPNIH6_RS05935 or WP_002883412.1 | -
Lysophospholipase L2 (2-acylglycerophosphoglycerol, n-C14:1) | 2-Acyl-sn-glycero-3-phosphoglycerol (n-C14:1) + Water → Glycerophosphoglycerol + proton + tetradecenoate (n-C14:1) | cytoplasm | 3.1.1.5 | KPNIH6_RS05935 or WP_002883412.1 | -
Lysophospholipase L2 (2-acylglycerophosphoglycerol, n-C16:0) | 2-Acyl-sn-glycero-3-phosphoglycerol (n-C16:0) + Water → Glycerophosphoglycerol + proton + Hexadecanoate (n-C16:0) | cytoplasm | 3.1.1.5 | KPNIH6_RS05935 or WP_002883412.1 | -
Lysophospholipase L2 (2-acylglycerophosphoglycerol, n-C16:1) | 2-Acyl-sn-glycero-3-phosphoglycerol (n-C16:1) + Water → Glycerophosphoglycerol + proton + Hexadecenoate (n-C16:1) | cytoplasm | 3.1.1.5 | WP_002883412.1 or KPNIH6_RS05935 | -
Lysophospholipase L2 (2-acylglycerophosphoglycerol, n-C18:0) | 2-Acyl-sn-glycero-3-phosphoglycerol (n-C18:0) + Water → Glycerophosphoglycerol + proton + octadecanoate (n-C18:0) | cytoplasm | 3.1.1.5 | WP_002883412.1 or KPNIH6_RS05935 | -
Lysophospholipase L2 (2-acylglycerophosphoglycerol, n-C18:1) | 2-Acyl-sn-glycero-3-phosphoglycerol (n-C18:1) + Water → Glycerophosphoglycerol + proton + octadecenoate (n-C18:1) | cytoplasm | 3.1.1.5 | KPNIH6_RS05935 or WP_002883412.1 | -
Serine-phosphoethanolamine ethanolaminephosphohydrolase | Water + Serine phosphoethanolamine ⇌ O-phosphonatoethanaminium(1-) + proton + L-serine | cytoplasm | - | KPNIH6_RS05070 or KPNIH6_RS25780 | -
Phosphoethanolamine Cytidyltransferase | CTP + O-phosphonatoethanaminium(1-) + proton → CDP-ethanolamine(1-) + Diphosphate | cytoplasm | 2.7.7.14 | KPNIH6_RS17610 | -
Alkyl Acylglycerol Phosphoethanolamine Transferase | 1-alkyl 2-acylglycerol + CDP-ethanolamine(1-) + proton → 1-alkyl 2-acylglycerol 3-phosphoethanolamine + CMP + Water | cytoplasm | - | KPNIH6_RS21855 or WP_002888562.1 | -
S-Adenosyl-L-Methionine:Ethanolamine-Phosphate N-Methyltransferase | S-Adenosyl-L-methionine + O-phosphonatoethanaminium(1-) ⇌ N-methylethanolaminium phosphate(1-) + S-Adenosyl-L-homocysteine + proton | cytoplasm | 2.1.1.103 | WP_004150429.1 | -
CTP:N-methylethanolamine-phosphate cytidylyltransferase | N-methylethanolaminium phosphate(1-) + CTP + proton ⇌ CDP-N-methylethanolamine + Diphosphate | cytoplasm | - | WP_004151063.1 or KPNIH6_RS15090 | -

Subsystem: Glycerophospholipid metabolism